One subsystem of Lactobacillus helveticus strain 459_LHEL (Tjmoutinho/Lactobacillus), a genome-scale metabolic model of Lactobacillus helveticus: 42 reactions and 26 genes.
The model file names no subsystems; reactions are grouped by the subsystem or pathway that their identifiers have in BiGG, VMH, KEGG or MetaCyc, so a group may be only a fragment of its pathway.

- H2O + ATP => ADP + Phosphate + H+ in the cytosol. ATP phosphohydrolase (protein-secreting) (EC 3.6.1.15, 3.6.1.3, 3.6.1.5), encoded by 1587_._24_._peg_._284.
- H2O + Guanosine 3',5'-bis(diphosphate) => PPi + GDP in the cytosol. guanosine-3',5'-bis(diphosphate) 3'-diphosphohydrolase (EC 3.1.7.2), encoded by 1587_._24_._peg_._1690.
- ATP + AMP + H+ <=> 2 ADP in the cytosol. ATP:AMP phosphotransferase (EC 2.7.4.3), encoded by 1587_._24_._peg_._1288.
- GTP + trdrd => H2O + dGTP + trdox in the cytosol. 2'-Deoxyguanosine 5'-triphosphate:oxydized-thioredoxin 2'-oxidoreductase (EC 1.17.4.2), encoded by 1587_._24_._peg_._815.
- H2O + AMP => Phosphate + Adenosine in the cytosol. Adenosine 5'-monophosphate phosphohydrolase (EC 3.1.3.5), encoded by 1587_._24_._peg_._1152.
- H2O + Adenosine <=> D-Ribose + Adenine in the cytosol. Adenosine ribohydrolase (EC 3.2.2.1, 3.2.2.7, 3.2.2.8), encoded by 1587_._24_._peg_._1677.
- H2O + Xanthosine <=> D-Ribose + XAN in the cytosol. Xanthosine ribohydrolase (EC 3.2.2.1, 3.2.2.8), encoded by 1587_._24_._peg_._1677.
- H2O + Inosine <=> D-Ribose + HYXN in the cytosol. Inosine ribohydrolase (EC 3.2.2.1, 3.2.2.2, 3.2.2.8), encoded by 1587_._24_._peg_._1677.
- H2O + Guanosine <=> D-Ribose + Guanine in the cytosol. Guanosine ribohydrolase (EC 3.2.2.1, 3.2.2.8), encoded by 1587_._24_._peg_._1677.
- PRPP + Guanine => PPi + H+ + GMP in the cytosol. GMP:diphosphate 5-phospho-alpha-D-ribosyltransferase (EC 2.4.2.22, 2.4.2.7, 2.4.2.8), encoded by 1587_._24_._peg_._1549 or 1587_._24_._peg_._1861.
- NADPH + 2 H+ + GMP => NADP + NH3 + IMP in the cytosol. inosine-5'-phosphate:NADP+ oxidoreductase (aminating) (EC 1.6.6.8, 1.7.1.7), encoded by 1587_._24_._peg_._1585.
- GTP + L-Aspartate + IMP => Phosphate + GDP + 2 H+ + Adenylosuccinate in the cytosol. IMP:L-aspartate ligase (GDP-forming) (EC 6.3.4.4), encoded by 1587_._24_._peg_._1584.
- Adenylosuccinate <=> AMP + Fumarate in the cytosol. N6-(1,2-dicarboxyethyl)AMP AMP-lyase (fumarate-forming) (EC 4.3.2.2), encoded by 1587_._24_._peg_._1583 or 1587_._24_._peg_._1583.
- SAICAR <=> H+ + Fumarate + AICAR in the cytosol. 1-(5'-Phosphoribosyl)-5-amino-4-(N-succinocarboxamide)-imidazole AMP-lyase (EC 4.3.2.2), encoded by 1587_._24_._peg_._1583 or 1587_._24_._peg_._1583.
- H2O + IMP => Phosphate + Inosine in the cytosol. Inosine 5'-monophosphate phosphohydrolase (EC 3.1.3.5, 3.1.3.99), encoded by 1587_._24_._peg_._1152.
- H2O + NAD + IMP <=> NADH + H+ + XMP in the cytosol. IMP:NAD+ oxidoreductase (EC 1.1.1.205), encoded by 1587_._24_._peg_._1926.
- H2O + XMP => Phosphate + Xanthosine in the cytosol. Xanthosine 5'-phosphate phosphohydrolase (EC 3.1.3.5), encoded by 1587_._24_._peg_._1152.
- H2O + GMP => Phosphate + Guanosine in the cytosol. Guanosine 5'-monophosphate phosphohydrolase (EC 3.1.3.5), encoded by 1587_._24_._peg_._1152.
- ATP + H+ + GMP <=> ADP + GDP in the cytosol. ATP:GMP phosphotransferase (EC 2.7.4.8), encoded by 1587_._24_._peg_._1465 or 1587_._24_._peg_._1465.
- H2O + H+ + Guanine <=> NH3 + XAN in the cytosol. Guanine aminohydrolase (EC 3.5.4.3), encoded by 1587_._24_._peg_._1756.
- PRPP + XAN => PPi + H+ + XMP in the cytosol. XMP:pyrophosphate phosphoribosyltransferase (EC 2.4.2.22, 2.4.2.8), encoded by (1587_._24_._peg_._1549 or 1587_._24_._peg_._1861) or 1587_._24_._peg_._471.
- PRPP + HYXN => PPi + H+ + IMP in the cytosol. IMP:diphosphate phospho-D-ribosyltransferase (EC 2.4.2.8), encoded by 1587_._24_._peg_._1549 or 1587_._24_._peg_._1861.
- H2O + H+ + Adenine <=> NH3 + HYXN in the cytosol. Adenine aminohydrolase (EC 3.5.4.2), encoded by 1587_._24_._peg_._1501.
- PRPP + Adenine => PPi + AMP + H+ in the cytosol. AMP:diphosphate phospho-D-ribosyltransferase (EC 2.4.2.7, 2.4.2.8), encoded by 1587_._24_._peg_._1396.
- ATP + Adenosine <=> ADP + AMP + H+ in the cytosol. ATP:adenosine 5'-phosphotransferase (EC 2.7.1.20, 2.7.1.74), encoded by 1587_._24_._peg_._1743.
- H2O + H+ + Adenosine => NH3 + Inosine in the cytosol. Adenosine aminohydrolase (EC 3.5.4.4), encoded by 1587_._24_._peg_._1756.
- H2O + ADPribose => AMP + 2 H+ + ribose-5-phosphate in the cytosol. ADPribose ribophosphohydrolase (EC 3.6.1.-, 3.6.1.13, 3.6.1.21), encoded by 1587_._24_._peg_._616.
- ADP + trdrd => H2O + dADP + trdox in the cytosol. 2'-Deoxyadenosine 5'-diphosphate:oxidized-thioredoxin 2'-oxidoreductase (EC 1.17.4.1), encoded by 1587_._24_._peg_._1966.
- ATP + H+ + dAMP <=> ADP + dADP in the cytosol. ATP:dAMP phosphotransferase (EC 2.7.4.11, 2.7.4.3), encoded by 1587_._24_._peg_._1288.
- ATP + GTP <=> AMP + 2 H+ + Guanosine 5'-triphosphate,3'-diphosphate in the cytosol. ATP:GTP 3'-diphosphotransferase (EC 2.7.6.5), encoded by 1587_._24_._peg_._1690 or (1587_._24_._peg_._1809 or 1587_._24_._peg_._754).
- H2O + 2',3'-Cyclic AMP => H+ + 3'-AMP in the cytosol. 2',3'-Cyclic AMP 3'-nucleotidohydrolase (EC 3.1.4.16), encoded by 1587_._24_._peg_._1669.
- H2O + 2',3'-Cyclic GMP => H+ + Gp in the cytosol. 2',3'-Cyclic GMP 3'-nucleotidohydrolase (EC 3.1.4.16), encoded by 1587_._24_._peg_._1669.
- GDP + trdrd => H2O + dGDP + trdox in the cytosol. 2'-Deoxyguanosine 5'-diphosphate:oxidized-thioredoxin 2'-oxidoreductase (EC 1.17.4.1), encoded by 1587_._24_._peg_._1966.
- ATP + H+ + dGMP <=> ADP + dGDP in the cytosol. ATP:(d)GMP phosphotransferase (EC 2.7.4.12, 2.7.4.8), encoded by 1587_._24_._peg_._1465 or 1587_._24_._peg_._1465.
- H2O + 5-Hydroxyisourate => H+ + 5-Hydroxy-2-oxo-4-ureido-2,5-dihydro-1H-imidazole-5-carboxylate in the cytosol. 5-Hydroxyisourate amidohydrolase (EC 3.5.2.17), encoded by 1587_._24_._peg_._1119.
- 5-Hydroxy-2-oxo-4-ureido-2,5-dihydro-1H-imidazole-5-carboxylate => CO2 + (R)-Allantoin in the cytosol. rxn04457, no gene assigned.
- ATP + trdrd => H2O + dATP + trdox in the cytosol. 2'-Deoxyadenosine 5'-triphosphate:oxydized-thioredoxin 2'-oxidoreductase (EC 1.17.4.2), encoded by 1587_._24_._peg_._815.
- H2O + dGMP => Phosphate + Deoxyguanosine in the cytosol. 2'-Deoxyguanosine 5'-monophosphate phosphohydrolase (EC 3.1.3.5), encoded by 1587_._24_._peg_._1152.
- ATP + Deoxyguanosine <=> ADP + H+ + dGMP in the cytosol. ATP:deoxyguanosine 5'-phosphotransferase (EC 2.7.1.113), encoded by ((1587_._24_._peg_._884 or 1587_._24_._peg_._885) and (1587_._24_._peg_._884 or 1587_._24_._peg_._885)) or (1587_._24_._peg_._884 or 1587_._24_._peg_._885).
- ATP + Deoxyadenosine <=> ADP + H+ + dAMP in the cytosol. ATP:deoxyadenosine 5'-phosphotransferase (EC 2.7.1.76), encoded by (1587_._24_._peg_._884 or 1587_._24_._peg_._885) and (1587_._24_._peg_._884 or 1587_._24_._peg_._885).
- H2O + dAMP => Phosphate + Deoxyadenosine in the cytosol. 2'-Deoxyadenosine 5'-monophosphate phosphohydrolase (EC 3.1.3.5), encoded by 1587_._24_._peg_._1152.
- H2O + H+ + Deoxyadenosine => NH3 + Deoxyinosine in the cytosol. Deoxyadenosine aminohydrolase (EC 3.5.4.4), encoded by 1587_._24_._peg_._1756.

Subsystem: Purine metabolism